Fatty acid metabolism - Riemerella anatipestifer RA-CH-1
KEGG pathway rag01212
Organism: Riemerella anatipestifer RA-CH-1 (Prokaryotes > Bacteria > Bacteroidota > Riemerella)
Derived from the reference map by orthology, which does not show that the pathway is active here.
Class: Pathway map

## Fatty acid biosynthesis, elongation (module M00083, complete in this genome)
1. Acetyl-[acyl-carrier protein] + Malonyl-[acyl-carrier protein] => Acetoacetyl-[acp]. Acetyl-[acyl-carrier protein] + Malonyl-[acyl-carrier protein] <=> Acetoacetyl-[acp] + CO2 + Acyl-carrier protein (R04355, EC 2.3.1.179). Catalysed by 3-oxoacyl-[acyl-carrier-protein] synthase II: B739_0059, B739_0911.
2. Acetoacetyl-[acp] => (3R)-3-Hydroxybutanoyl-[acyl-carrier protein]. (3R)-3-Hydroxybutanoyl-[acyl-carrier protein] + NADP+ <=> Acetoacetyl-[acp] + NADPH + H+ (R04533, EC 1.1.1.100). Catalysed by 3-oxoacyl-[acyl-carrier protein] reductase: B739_0717, B739_2157.
3. (3R)-3-Hydroxybutanoyl-[acyl-carrier protein] => But-2-enoyl-[acyl-carrier protein]. (3R)-3-Hydroxybutanoyl-[acyl-carrier protein] <=> But-2-enoyl-[acyl-carrier protein] + H2O (R04428, EC 4.2.1.59). Catalysed by UDP-3-O-[3-hydroxymyristoyl] N-acetylglucosamine deacetylase / 3-hydroxyacyl-[acyl-carrier-protein] dehydratase: B739_1322.
4. But-2-enoyl-[acyl-carrier protein] => Butyryl-[acp]. Butyryl-[acp] + NAD+ <=> But-2-enoyl-[acyl-carrier protein] + NADH + H+ (R04429, EC 1.3.1.9). Catalysed by enoyl-[acyl-carrier protein] reductase I: B739_2067; enoyl-[acyl-carrier protein] reductase II: B739_1083. Alternatively: Butyryl-[acp] + NADP+ <=> But-2-enoyl-[acyl-carrier protein] + NADPH + H+ (R04430, EC 1.3.1.10). Catalysed by enoyl-[acyl-carrier protein] reductase I: B739_2067.
5. Butyryl-[acp] + Malonyl-[acyl-carrier protein] => 3-Oxohexanoyl-[acp]. Butyryl-[acp] + Malonyl-[acyl-carrier protein] <=> 3-Oxohexanoyl-[acp] + CO2 + Acyl-carrier protein (R04952, EC 2.3.1.179). Catalysed by 3-oxoacyl-[acyl-carrier-protein] synthase II: B739_0059, B739_0911.
6. 3-Oxohexanoyl-[acp] => (3R)-3-Hydroxyhexanoyl-[acyl-carrier protein]. (3R)-3-Hydroxyhexanoyl-[acyl-carrier protein] + NADP+ <=> 3-Oxohexanoyl-[acp] + NADPH + H+ (R04953, EC 1.1.1.100). Catalysed by 3-oxoacyl-[acyl-carrier protein] reductase: B739_0717, B739_2157.
7. (3R)-3-Hydroxyhexanoyl-[acyl-carrier protein] => trans-Hex-2-enoyl-[acp]. (3R)-3-Hydroxyhexanoyl-[acyl-carrier protein] <=> trans-Hex-2-enoyl-[acp] + H2O (R04954, EC 4.2.1.59). Catalysed by UDP-3-O-[3-hydroxymyristoyl] N-acetylglucosamine deacetylase / 3-hydroxyacyl-[acyl-carrier-protein] dehydratase: B739_1322.
8. trans-Hex-2-enoyl-[acp] => Hexanoyl-[acp]. Hexanoyl-[acp] + NAD+ <=> trans-Hex-2-enoyl-[acp] + NADH + H+ (R04955, EC 1.3.1.9). Catalysed by enoyl-[acyl-carrier protein] reductase I: B739_2067; enoyl-[acyl-carrier protein] reductase II: B739_1083. Alternatively: Hexanoyl-[acp] + NADP+ <=> trans-Hex-2-enoyl-[acp] + NADPH + H+ (R04956, EC 1.3.1.10). Catalysed by enoyl-[acyl-carrier protein] reductase I: B739_2067.
9. Hexanoyl-[acp] + Malonyl-[acyl-carrier protein] => 3-Oxooctanoyl-[acp]. Hexanoyl-[acp] + Malonyl-[acyl-carrier protein] <=> 3-Oxooctanoyl-[acp] + CO2 + Acyl-carrier protein (R04957, EC 2.3.1.179). Catalysed by 3-oxoacyl-[acyl-carrier-protein] synthase II: B739_0059, B739_0911.
10. 3-Oxooctanoyl-[acp] => (3R)-3-Hydroxyoctanoyl-[acyl-carrier protein]. (3R)-3-Hydroxyoctanoyl-[acyl-carrier protein] + NADP+ <=> 3-Oxooctanoyl-[acp] + NADPH + H+ (R04536, EC 1.1.1.100). Catalysed by 3-oxoacyl-[acyl-carrier protein] reductase: B739_0717, B739_2157.
11. (3R)-3-Hydroxyoctanoyl-[acyl-carrier protein] => trans-Oct-2-enoyl-[acp]. (3R)-3-Hydroxyoctanoyl-[acyl-carrier protein] <=> trans-Oct-2-enoyl-[acp] + H2O (R04537, EC 4.2.1.59). Catalysed by UDP-3-O-[3-hydroxymyristoyl] N-acetylglucosamine deacetylase / 3-hydroxyacyl-[acyl-carrier-protein] dehydratase: B739_1322.
12. trans-Oct-2-enoyl-[acp] => Octanoyl-[acp]. Octanoyl-[acp] + NAD+ <=> trans-Oct-2-enoyl-[acp] + NADH + H+ (R04958, EC 1.3.1.9). Catalysed by enoyl-[acyl-carrier protein] reductase I: B739_2067; enoyl-[acyl-carrier protein] reductase II: B739_1083. Alternatively: Octanoyl-[acp] + NADP+ <=> trans-Oct-2-enoyl-[acp] + NADPH + H+ (R04959, EC 1.3.1.10). Catalysed by enoyl-[acyl-carrier protein] reductase I: B739_2067.
13. Octanoyl-[acp] + Malonyl-[acyl-carrier protein] => 3-Oxodecanoyl-[acp]. Octanoyl-[acp] + Malonyl-[acyl-carrier protein] <=> 3-Oxodecanoyl-[acp] + CO2 + Acyl-carrier protein (R04960, EC 2.3.1.179). Catalysed by 3-oxoacyl-[acyl-carrier-protein] synthase II: B739_0059, B739_0911.
14. 3-Oxodecanoyl-[acp] => (3R)-3-Hydroxydecanoyl-[acyl-carrier protein]. (3R)-3-Hydroxydecanoyl-[acyl-carrier protein] + NADP+ <=> 3-Oxodecanoyl-[acp] + NADPH (R04534, EC 1.1.1.100). Catalysed by 3-oxoacyl-[acyl-carrier protein] reductase: B739_0717, B739_2157.
15. (3R)-3-Hydroxydecanoyl-[acyl-carrier protein] => trans-Dec-2-enoyl-[acp]. (3R)-3-Hydroxydecanoyl-[acyl-carrier protein] <=> trans-Dec-2-enoyl-[acp] + H2O (R04535, EC 4.2.1.59). Catalysed by UDP-3-O-[3-hydroxymyristoyl] N-acetylglucosamine deacetylase / 3-hydroxyacyl-[acyl-carrier-protein] dehydratase: B739_1322.
16. trans-Dec-2-enoyl-[acp] => Decanoyl-[acp]. Decanoyl-[acp] + NAD+ <=> trans-Dec-2-enoyl-[acp] + NADH + H+ (R04961, EC 1.3.1.9). Catalysed by enoyl-[acyl-carrier protein] reductase I: B739_2067; enoyl-[acyl-carrier protein] reductase II: B739_1083. Alternatively: Decanoyl-[acp] + NADP+ <=> trans-Dec-2-enoyl-[acp] + NADPH + H+ (R04962, EC 1.3.1.10). Catalysed by enoyl-[acyl-carrier protein] reductase I: B739_2067.
17. Decanoyl-[acp] + Malonyl-[acyl-carrier protein] => 3-Oxododecanoyl-[acp]. Decanoyl-[acp] + Malonyl-[acyl-carrier protein] <=> 3-Oxododecanoyl-[acp] + CO2 + Acyl-carrier protein (R04963, EC 2.3.1.179). Catalysed by 3-oxoacyl-[acyl-carrier-protein] synthase II: B739_0059, B739_0911.
18. 3-Oxododecanoyl-[acp] => (3R)-3-Hydroxydodecanoyl-[acyl-carrier protein]. (3R)-3-Hydroxydodecanoyl-[acyl-carrier protein] + NADP+ <=> 3-Oxododecanoyl-[acp] + NADPH + H+ (R04964, EC 1.1.1.100). Catalysed by 3-oxoacyl-[acyl-carrier protein] reductase: B739_0717, B739_2157.
19. (3R)-3-Hydroxydodecanoyl-[acyl-carrier protein] => trans-Dodec-2-enoyl-[acp]. (3R)-3-Hydroxydodecanoyl-[acyl-carrier protein] <=> trans-Dodec-2-enoyl-[acp] + H2O (R04965, EC 4.2.1.59). Catalysed by UDP-3-O-[3-hydroxymyristoyl] N-acetylglucosamine deacetylase / 3-hydroxyacyl-[acyl-carrier-protein] dehydratase: B739_1322.
20. trans-Dodec-2-enoyl-[acp] => Dodecanoyl-[acyl-carrier protein]. Dodecanoyl-[acyl-carrier protein] + NAD+ <=> trans-Dodec-2-enoyl-[acp] + NADH + H+ (R04724, EC 1.3.1.9). Catalysed by enoyl-[acyl-carrier protein] reductase I: B739_2067; enoyl-[acyl-carrier protein] reductase II: B739_1083. Alternatively: Dodecanoyl-[acyl-carrier protein] + NADP+ <=> trans-Dodec-2-enoyl-[acp] + NADPH + H+ (R04725, EC 1.3.1.10). Catalysed by enoyl-[acyl-carrier protein] reductase I: B739_2067.
21. Dodecanoyl-[acyl-carrier protein] + Malonyl-[acyl-carrier protein] => 3-Oxotetradecanoyl-[acp]. Dodecanoyl-[acyl-carrier protein] + Malonyl-[acyl-carrier protein] <=> 3-Oxotetradecanoyl-[acp] + CO2 + Acyl-carrier protein (R04726, EC 2.3.1.179). Catalysed by 3-oxoacyl-[acyl-carrier-protein] synthase II: B739_0059, B739_0911.
22. 3-Oxotetradecanoyl-[acp] => (3R)-3-Hydroxytetradecanoyl-[acyl-carrier protein]. (3R)-3-Hydroxytetradecanoyl-[acyl-carrier protein] + NADP+ <=> 3-Oxotetradecanoyl-[acp] + NADPH + H+ (R04566, EC 1.1.1.100). Catalysed by 3-oxoacyl-[acyl-carrier protein] reductase: B739_0717, B739_2157.
23. (3R)-3-Hydroxytetradecanoyl-[acyl-carrier protein] => trans-Tetradec-2-enoyl-[acp]. (3R)-3-Hydroxytetradecanoyl-[acyl-carrier protein] <=> trans-Tetradec-2-enoyl-[acp] + H2O (R04568, EC 4.2.1.59). Catalysed by UDP-3-O-[3-hydroxymyristoyl] N-acetylglucosamine deacetylase / 3-hydroxyacyl-[acyl-carrier-protein] dehydratase: B739_1322.
24. trans-Tetradec-2-enoyl-[acp] => Tetradecanoyl-[acp]. Tetradecanoyl-[acp] + NAD+ <=> trans-Tetradec-2-enoyl-[acp] + NADH + H+ (R04966, EC 1.3.1.9). Catalysed by enoyl-[acyl-carrier protein] reductase I: B739_2067; enoyl-[acyl-carrier protein] reductase II: B739_1083. Alternatively: Tetradecanoyl-[acp] + NADP+ <=> trans-Tetradec-2-enoyl-[acp] + NADPH + H+ (R04967, EC 1.3.1.10). Catalysed by enoyl-[acyl-carrier protein] reductase I: B739_2067.
25. Tetradecanoyl-[acp] + Malonyl-[acyl-carrier protein] => 3-Oxohexadecanoyl-[acp]. Tetradecanoyl-[acp] + Malonyl-[acyl-carrier protein] <=> 3-Oxohexadecanoyl-[acp] + CO2 + Acyl-carrier protein (R04968, EC 2.3.1.179). Catalysed by 3-oxoacyl-[acyl-carrier-protein] synthase II: B739_0059, B739_0911.
26. 3-Oxohexadecanoyl-[acp] => (3R)-3-Hydroxypalmitoyl-[acyl-carrier protein]. (3R)-3-Hydroxypalmitoyl-[acyl-carrier protein] + NADP+ <=> 3-Oxohexadecanoyl-[acp] + NADPH + H+ (R04543, EC 1.1.1.100). Catalysed by 3-oxoacyl-[acyl-carrier protein] reductase: B739_0717, B739_2157.
27. (3R)-3-Hydroxypalmitoyl-[acyl-carrier protein] => trans-Hexadec-2-enoyl-[acp]. (3R)-3-Hydroxypalmitoyl-[acyl-carrier protein] <=> trans-Hexadec-2-enoyl-[acp] + H2O (R04544, EC 4.2.1.59). Catalysed by UDP-3-O-[3-hydroxymyristoyl] N-acetylglucosamine deacetylase / 3-hydroxyacyl-[acyl-carrier-protein] dehydratase: B739_1322.
28. trans-Hexadec-2-enoyl-[acp] => Hexadecanoyl-[acp]. Hexadecanoyl-[acp] + NAD+ <=> trans-Hexadec-2-enoyl-[acp] + NADH + H+ (R04969, EC 1.3.1.9). Catalysed by enoyl-[acyl-carrier protein] reductase I: B739_2067; enoyl-[acyl-carrier protein] reductase II: B739_1083. Alternatively: Hexadecanoyl-[acp] + NADP+ <=> trans-Hexadec-2-enoyl-[acp] + NADPH + H+ (R04970, EC 1.3.1.10). Catalysed by enoyl-[acyl-carrier protein] reductase I: B739_2067.

## Fatty acid biosynthesis, initiation (module M00082, complete in this genome)
1. Acetyl-CoA => Malonyl-CoA. ATP + Acetyl-CoA + HCO3- <=> ADP + Orthophosphate + Malonyl-CoA (R00742, EC 6.4.1.2). Catalysed by acetyl-CoA carboxylase, biotin carboxylase subunit: B739_0889; acetyl-CoA carboxylase carboxyl transferase subunit alpha: B739_1031; acetyl-CoA carboxylase carboxyl transferase subunit beta: B739_0957; acetyl-CoA carboxylase biotin carboxyl carrier protein: B739_0888.
2. Malonyl-CoA => Malonyl-[acyl-carrier protein]. Malonyl-CoA + Acyl-carrier protein <=> CoA + Malonyl-[acyl-carrier protein] (R01626, EC 2.3.1.39). Catalysed by [acyl-carrier-protein] S-malonyltransferase: B739_0579.
3. From the substrate of step 1: Acetyl-CoA => Acetyl-[acyl-carrier protein]. Reaction R01624. No gene is listed for this step.
4. Acetyl-[acyl-carrier protein] + Malonyl-[acyl-carrier protein] => Acetoacetyl-[acp]. Reaction R04355 (B739_0059, B739_0911), as in step 1 of module M00083.
Alternative to steps 3-4: Acetyl-CoA + Malonyl-[acyl-carrier protein] => Acetoacetyl-[acp]. Acetyl-CoA + Malonyl-[acyl-carrier protein] <=> Acetoacetyl-[acp] + CoA + CO2 (R10707, EC 2.3.1.180). Catalysed by 3-oxoacyl-[acyl-carrier-protein] synthase III: B739_1898, B739_2073.

## Further reactions
(S)-3-Hydroxyhexadecanoyl-CoA <=> 3-Oxopalmitoyl-CoA. (S)-3-Hydroxyhexadecanoyl-CoA + NAD+ <=> 3-Oxopalmitoyl-CoA + NADH + H+ (R04737, EC 1.1.1.35). Catalysed by 3-hydroxyacyl-CoA dehydrogenase: B739_2064.
3-Oxopalmitoyl-CoA <=> Tetradecanoyl-CoA + Acetyl-CoA. Tetradecanoyl-CoA + Acetyl-CoA <=> CoA + 3-Oxopalmitoyl-CoA (R03991, EC 2.3.1.16). Catalysed by acetyl-CoA acyltransferase: B739_2062.
(S)-3-Hydroxytetradecanoyl-CoA <=> 3-Oxotetradecanoyl-CoA. (S)-3-Hydroxytetradecanoyl-CoA + NAD+ <=> 3-Oxotetradecanoyl-CoA + NADH (R04739, EC 1.1.1.35). Catalysed by 3-hydroxyacyl-CoA dehydrogenase: B739_2064.
3-Oxotetradecanoyl-CoA <=> Lauroyl-CoA + Acetyl-CoA. Lauroyl-CoA + Acetyl-CoA <=> CoA + 3-Oxotetradecanoyl-CoA (R03858, EC 2.3.1.16). Catalysed by acetyl-CoA acyltransferase: B739_2062.
(S)-3-Hydroxydodecanoyl-CoA <=> 3-Oxododecanoyl-CoA. (S)-3-Hydroxydodecanoyl-CoA + NAD+ <=> 3-Oxododecanoyl-CoA + NADH + H+ (R04741, EC 1.1.1.35). Catalysed by 3-hydroxyacyl-CoA dehydrogenase: B739_2064.
3-Oxododecanoyl-CoA <=> Decanoyl-CoA + Acetyl-CoA. Decanoyl-CoA + Acetyl-CoA <=> CoA + 3-Oxododecanoyl-CoA (R04742, EC 2.3.1.16). Catalysed by acetyl-CoA acyltransferase: B739_2062.
(S)-Hydroxydecanoyl-CoA <=> 3-Oxodecanoyl-CoA. (S)-Hydroxydecanoyl-CoA + NAD+ <=> 3-Oxodecanoyl-CoA + NADH + H+ (R04743, EC 1.1.1.35). Catalysed by 3-hydroxyacyl-CoA dehydrogenase: B739_2064.
3-Oxodecanoyl-CoA <=> Octanoyl-CoA + Acetyl-CoA. Octanoyl-CoA + Acetyl-CoA <=> CoA + 3-Oxodecanoyl-CoA (R03778, EC 2.3.1.16). Catalysed by acetyl-CoA acyltransferase: B739_2062.
(S)-3-Hydroxyoctanoyl-CoA <=> 3-Oxooctanoyl-CoA. (S)-3-Hydroxyoctanoyl-CoA + NAD+ <=> 3-Oxooctanoyl-CoA + NADH + H+ (R04745, EC 1.1.1.35). Catalysed by 3-hydroxyacyl-CoA dehydrogenase: B739_2064.
3-Oxooctanoyl-CoA <=> Hexanoyl-CoA + Acetyl-CoA. Hexanoyl-CoA + Acetyl-CoA <=> CoA + 3-Oxooctanoyl-CoA (R04747, EC 2.3.1.16). Catalysed by acetyl-CoA acyltransferase: B739_2062.
(S)-Hydroxyhexanoyl-CoA <=> 3-Oxohexanoyl-CoA. (S)-Hydroxyhexanoyl-CoA + NAD+ <=> 3-Oxohexanoyl-CoA + NADH + H+ (R04748, EC 1.1.1.35). Catalysed by 3-hydroxyacyl-CoA dehydrogenase: B739_2064.
3-Oxohexanoyl-CoA <=> Butanoyl-CoA + Acetyl-CoA. Acetyl-CoA + Butanoyl-CoA <=> CoA + 3-Oxohexanoyl-CoA (R01177, EC 2.3.1.16, 2.3.1.9). Catalysed by acetyl-CoA C-acetyltransferase: B739_1184; acetyl-CoA acyltransferase: B739_2062.
(S)-3-Hydroxybutanoyl-CoA <=> Acetoacetyl-CoA. (S)-3-Hydroxybutanoyl-CoA + NAD+ <=> Acetoacetyl-CoA + NADH + H+ (R01975, EC 1.1.1.35). Catalysed by 3-hydroxyacyl-CoA dehydrogenase: B739_2064.
Acetoacetyl-CoA <=> Acetyl-CoA. 2 Acetyl-CoA <=> CoA + Acetoacetyl-CoA (R00238, EC 2.3.1.16, 2.3.1.9). Catalysed by acetyl-CoA C-acetyltransferase: B739_1184; acetyl-CoA acyltransferase: B739_2062.
Hexadecanoic acid => Palmitoyl-CoA. ATP + Hexadecanoic acid + CoA <=> AMP + Palmitoyl-CoA + Diphosphate (R01280, EC 6.2.1.3). Catalysed by long-chain-fatty-acid---CoA ligase: B739_1237, B739_1625.
Hexadecanoyl-[acp] => 3-Oxostearoyl-[acp]. Hexadecanoyl-[acp] + Malonyl-[acyl-carrier protein] <=> 3-Oxostearoyl-[acp] + Acyl-carrier protein + CO2 (R07762, EC 2.3.1.179). Catalysed by 3-oxoacyl-[acyl-carrier-protein] synthase II: B739_0059, B739_0911.
3-Oxostearoyl-[acp] => (3R)-3-Hydroxyoctadecanoyl-[acyl-carrier protein]. 3-Oxostearoyl-[acp] + NADPH + H+ <=> (3R)-3-Hydroxyoctadecanoyl-[acyl-carrier protein] + NADP+ (R07763, EC 1.1.1.100). Catalysed by 3-oxoacyl-[acyl-carrier protein] reductase: B739_0717, B739_2157.
(2E)-Octadecenoyl-[acp] => Octadecanoyl-[acyl-carrier protein]. (2E)-Octadecenoyl-[acp] + NADH + H+ <=> Octadecanoyl-[acyl-carrier protein] + NAD+ (R07765, EC 1.3.1.9). Catalysed by enoyl-[acyl-carrier protein] reductase I: B739_2067; enoyl-[acyl-carrier protein] reductase II: B739_1083.

## Modules complete in this genome
beta-Oxidation, acyl-CoA synthesis (M00086)
Fatty acid biosynthesis, initiation (M00082)
Fatty acid biosynthesis, elongation (M00083)
